Cardiolipin Biosynthesis CL(i-12:0/13:0/17:0/i-21:0) (SMP0227963)

Organism: Homo sapiens
Category: Metabolite Pathway / Metabolic

Description:
Cardiolipin (CL) is an important component of the inner mitochondrial membrane where it constitutes about 20% of the total lipid composition. It is essential for the optimal function of numerous enzymes that are involved in mitochondrial energy metabolism (Wikipedia). Cardiolipin biosynthesis occurs mainly in the mitochondria, but there also exists an alternative synthesis route for CDP-diacylglycerol that takes place in the endoplasmic reticulum. This second route may supplement this pathway. All membrane-localized enzymes are coloured dark green in the image. First, dihydroxyacetone phosphate (or glycerone phosphate) from glycolysis is used by the cytosolic enzyme glycerol-3-phosphate dehydrogenase [NAD(+)] to synthesize sn-glycerol 3-phosphate. Second, the mitochondrial outer membrane enzyme glycerol-3-phosphate acyltransferase esterifies an acyl-group to the sn-1 position of sn-glycerol 3-phosphate to form 1-acyl-sn-glycerol 3-phosphate (lysophosphatidic acid or LPA). Third, the enzyme 1-acyl-sn-glycerol-3-phosphate acyltransferase converts LPA into phosphatidic acid (PA or 1,2-diacyl-sn-glycerol 3-phosphate) by esterifying an acyl-group to the sn-2 position of the glycerol backbone. PA is then transferred to the inner mitochondrial membrane to continue cardiolipin synthesis. Fourth, magnesium-dependent phosphatidate cytidylyltransferase catalyzes the conversion of PA into CDP-diacylglycerol. Fifth, CDP-diacylglycerol--glycerol-3-phosphate 3-phosphatidyltransferase synthesizes phosphatidylglycerophosphate (PGP). Sixth, phosphatidylglycerophosphatase and protein-tyrosine phosphatase dephosphorylates PGP to form phosphatidylglycerol (PG). Last, cardiolipin synthase catalyzes the synthesis of cardiolipin by transferring a phosphatidyl group from a second CDP-diacylglycerol to PG. It requires a divalent metal cation cofactor.

Reactions among these elements:
1. Dihydroxyacetone phosphate + NADH => Glycerol 3-phosphate + NAD; enzyme: Glycerol-3-phosphate dehydrogenase [NAD(+)], cytoplasmic (GPD1)
2. Isododecanoyl-CoA + Glycerol 3-phosphate => Coenzyme A + LysoPA(i-12:0/0:0); enzyme: Glycerol-3-phosphate acyltransferase (GPAM)

Proteins:
Glycerol-3-phosphate dehydrogenase [NAD(+)], cytoplasmic (GPD1, P21695); 1-Acyl-sn-glycerol-3-phosphate acyltransferase epsilon (AGPAT5, Q9NUQ2); Phosphatidate cytidylyltransferase 2 (CDS2, O95674); CDP-diacylglycerol--glycerol-3-phosphate 3-phosphatidyltransferase, mitochondrial (PGS1, Q32NB8); Phosphatidylglycerophosphatase and protein-tyrosine phosphatase 1 (PTPMT1, Q8WUK0); Cardiolipin synthase (CRLS1, Q9UJA2); Glycerol-3-phosphate acyltransferase

Genes in the diagram:
GPAM

Metabolites:
Coenzyme A; Cytidine monophosphate; Cytidine triphosphate; Dihydroxyacetone phosphate; Glycerol 3-phosphate; Hydrogen Ion; Isododecanoyl-CoA; LysoPA(i-12:0/0:0); NAD; NADH; PG(16:0/16:0); Phosphate; Pyrophosphate; Tridecanoyl-CoA; Water

References:
PMID 16678169, PMID 21173190, PMID 22409430, PMID 16460752, PMID 24549054, PMID 7772607, PMID 14702039, PMID 17974005